Brevinema_sp_NWS_MAG_00003_testmultiplegenomes (TheMEMOLab/SalmonMicrobialGenomeAtlas_SMGA): Vitamin B2 metabolism
Organism: an organism or community that the file does not name
3 reactions and 2 genes.

reaction | equation | compartment | EC | gene rule | PMID
NTD5_a: 5-Nucleotidase (dTMP) | Water + NMN -> hydrogenphosphate + N-Ribosylnicotinamide | cytosol | 3.1.3.35, 3.1.3.5, 3.1.3.89 | Brevinema_sp._NWS_MAG_00003__testmultiplegenomes.RAST.CDS.196 | -
RBFK: Riboflavin Kinase | ATP + Riboflavin -> ADP + FMN + proton | cytosol | 2.7.1.26 | Brevinema_sp._NWS_MAG_00003__testmultiplegenomes.RAST.CDS.33 | -
FMNAT: FMN Adenylyltransferase | ATP + FMN + proton -> Flavin adenine dinucleotide oxidized + Diphosphate | cytosol | 2.7.7.2 | Brevinema_sp._NWS_MAG_00003__testmultiplegenomes.RAST.CDS.33 | -